Nucleotide salvage pathway in Anaerococcus hydrogenalis DSM 7454
Subsystem of AGORA 1.03 Anaerococcus hydrogenalis DSM 7454, a genome-scale metabolic model of Anaerococcus hydrogenalis DSM 7454. It holds 4 reactions and 5 genes.

1. Adenine Phosphoribosyltransferase, EC 2.4.2.7, 2.4.2.8
   Adenine + 5-Phospho-alpha-D-ribose 1-diphosphate -> AMP + Diphosphate  (cytosol)
   Genes: 561177.4.peg.1591 or (561177.4.peg.302 and 561177.4.peg.303)

2. Guanine Phosphoribosyltransferase, EC 2.4.2.22, 2.4.2.7, 2.4.2.8
   Guanine + 5-Phospho-alpha-D-ribose 1-diphosphate -> GMP + Diphosphate  (cytosol)
   Genes: 561177.4.peg.999

3. Hypoxanthine Phosphoribosyltransferase (Hypoxanthine), EC 2.4.2.8
   Hypoxanthine + 5-Phospho-alpha-D-ribose 1-diphosphate -> IMP + Diphosphate  (cytosol)
   Genes: 561177.4.peg.999

4. uracil phosphoribosyltransferase, EC 2.4.2.9
   5-Phospho-alpha-D-ribose 1-diphosphate + uracil -> Diphosphate + UMP  (cytosol)
   Genes: 561177.4.peg.1578